One subsystem of Path2Models BMID000000140445, a genome-scale metabolic model of Puniceispirillum marinum (strain IMCC1322): 28 reactions and 22 genes.
The model assigns no subsystems; reactions are grouped by the KEGG pathway of their KEGG reaction, so a group may be only a fragment of its pathway. Arrows are two-way because the pipeline did not curate directions.

1. S-adenosyl-L-methionine:3-(all-trans-octaprenyl)benzene-1,2-diol 2-O-methyltransferase, EC 2.1.1.222, 2.1.1.64
   H(+) + 2-methoxy-6-(all-trans-octaprenyl)phenol + S-adenosyl-L-homocysteine <=> S-adenosyl-L-methionine + 3-(all-trans-octaprenyl)benzene-1,2-diol  (intracellular)
   Genes: SAR116_1926 or MetaCyc_GI1I_1950_MONOMER
   KEGG R04988

2. R04987, EC 1.14.13.-
   3-(all-trans-octaprenyl)benzene-1,2-diol + H2O + NADP(+) <=> H(+) + 2-octaprenylphenol + dioxygen + NADPH  (intracellular)
   Genes: SAR116_1564 or MetaCyc_GI1I_1586_MONOMER
   KEGG R04987

3. 3-octaprenyl-4-hydroxybenzoate carboxy-lyase, EC 4.1.1.-
   H(+) + 4-hydroxy-3-octaprenylbenzoate <=> CO(2) + 2-octaprenylphenol  (intracellular)
   KEGG R04986

4. 4-Hydroxyphenylpyruvate:oxygen oxidoreductase (hydroxylating,decarboxylating), EC 1.13.11.27
   CO(2) + homogentisate <=> 3-(4-hydroxyphenyl)pyruvate + dioxygen  (intracellular)
   Genes: SAR116_1810 or MetaCyc_GI1I_941_MONOMER or MetaCyc_GI1I_1834_MONOMER
   KEGG R02521

5. L-tyrosine:2-oxoglutarate aminotransferase, EC 2.6.1.1, 2.6.1.5, 2.6.1.57, 2.6.1.9
   2-oxoglutarate + L-tyrosine zwitterion <=> 3-(4-hydroxyphenyl)pyruvate + L-glutamate  (intracellular)
   Genes: SAR116_2214 or SAR116_0339 or SAR116_0442 or SAR116_0778
   KEGG R00734

6. 2-polyprenylphenol,NADPH:oxygen oxidoreductase (6-hydroxylating)
   H2O + NADP(+) + 2-Polyprenyl-6-hydroxyphenol <=> H(+) + dioxygen + 2-Polyprenylphenol + NADPH  (intracellular)
   Genes: SAR116_1564
   KEGG R08768

7. R08775, EC 1.14.13.-
   H2O + NADP(+) + 2-Polyprenyl-3-methyl-5-hydroxy-6-methoxy-1,4-benzoquinone <=> H(+) + dioxygen + NADPH + 2-Polyprenyl-3-methyl-6-methoxy-1,4-benzoquinone  (intracellular)
   Genes: SAR116_1150
   KEGG R08775

8. R08774, EC 2.1.1.201
   S-adenosyl-L-homocysteine + 2-Polyprenyl-3-methyl-6-methoxy-1,4-benzoquinone <=> S-adenosyl-L-methionine + 2-Polyprenyl-6-methoxy-1,4-benzoquinone  (intracellular)
   Genes: SAR116_1563
   KEGG R08774

9. R08773, EC 1.14.13.-
   H2O + 2-Polyprenyl-6-methoxy-1,4-benzoquinone <=> dioxygen + 2-Polyprenyl-6-methoxyphenol  (intracellular)
   Genes: SAR116_1804
   KEGG R08773

10. S-adenosyl-L-methionine:3-polyprenylcatechol 1-O-methyltransferase, EC 2.1.1.222
   H(+) + S-adenosyl-L-homocysteine + 2-Polyprenyl-6-methoxyphenol <=> S-adenosyl-L-methionine + 2-Polyprenyl-6-hydroxyphenol  (intracellular)
   Genes: SAR116_1926
   KEGG R08769

11. R08781, EC 2.1.1.114, 2.1.1.64
   S-adenosyl-L-homocysteine + Ubiquinone <=> S-adenosyl-L-methionine + 2-Polyprenyl-3-methyl-5-hydroxy-6-methoxy-1,4-benzoquinone  (intracellular)
   Genes: SAR116_1926
   KEGG R08781

12. R05614, EC 2.1.1.64
   H(+) + S-adenosyl-L-homocysteine + Ubiquinone-8 <=> S-adenosyl-L-methionine + 5-hydroxy-6-methoxy-3-methyl-2-octaprenyl-1,4-benzoquinone  (intracellular)
   Genes: SAR116_1926
   KEGG R05614

13. R06859, EC 2.1.1.163
   H(+) + Phylloquinone + S-adenosyl-L-homocysteine <=> S-adenosyl-L-methionine + demethylphylloquinone  (intracellular)
   Genes: SAR116_1563
   KEGG R06859

14. S-adenosyl-L-methione:demethylmenaquinone methyltransferase, EC 2.1.1.163
   H(+) + S-adenosyl-L-homocysteine + Menaquinone <=> S-adenosyl-L-methionine + 2-Demethylmenaquinone  (intracellular)
   Genes: SAR116_1563
   KEGG R04993

15. methyltransferase, EC 2.1.1.163, 2.1.1.201
   H(+) + S-adenosyl-L-homocysteine + 2-Octaprenyl-3-methyl-6-methoxy-1,4-benzoquinone <=> S-adenosyl-L-methionine + 6-methoxy-2-octaprenyl-1,4-benzoquinone  (intracellular)
   Genes: SAR116_1563
   KEGG R04990

16. R04989, EC 1.14.13.-
   2-methoxy-6-(all-trans-octaprenyl)phenol + dioxygen + NADPH <=> 6-methoxy-2-octaprenyl-1,4-benzoquinone + H2O + NADP(+)  (intracellular)
   Genes: SAR116_1804
   KEGG R04989

17. R04984, EC 1.14.13.-
   H(+) + H2O + NADP(+) + 2-Hexaprenyl-3-methyl-5-hydroxy-6-methoxy-1,4-benzoquinone <=> H(+) + dioxygen + NADPH + 2-Hexaprenyl-3-methyl-6-methoxy-1,4-benzoquinone  (intracellular)
   Genes: SAR116_1150
   KEGG R04984

18. 2-succinyl-5-enolpyruvyl-6-hydroxy-3-cyclohexene-1-carboxylate synthase, EC 2.2.1.9
   H(+) + 2-oxoglutarate + isochorismate(2-) <=> CO(2) + 2-succinyl-5-enolpyruvyl-6-hydroxy-3-cyclohexene-1-carboxylate  (intracellular)
   KEGG R08165

19. 2-succinyl-6-hydroxy-2,4-cyclohexadiene-1-carboxylate synthase, EC 4.2.99.20
   (1R,6R)-2-(3-carboxylatopropanoyl)-6-hydroxycyclohexa-2,4-diene-1-carboxylate + pyruvate <=> 2-succinyl-5-enolpyruvyl-6-hydroxy-3-cyclohexene-1-carboxylate  (intracellular)
   KEGG R08166

20. 4-Hydroxybenzoyl-CoA hydrolase, EC 3.1.2.23
   H2O + 4-hydroxybenzoyl-CoA(4-) <=> H(+) + CoA + 4-hydroxybenzoate  (intracellular)
   Genes: MetaCyc_GI1I_2325_MONOMER
   KEGG R01301

21. Polyisopentenylpyrolinate:4-hydroxybenzoate nonaprenyltransferase, EC 2.5.1.-, 2.5.1.39
   H(+) + diphosphate(3-) + 4-Hydroxy-3-polyprenylbenzoate <=> 4-hydroxybenzoate + all-trans-Polyprenyl diphosphate  (intracellular)
   Genes: SAR116_1126
   KEGG R05000

22. all-trans-octaprenyl-diphosphate:4-hydroxybenzoate 3-octaprenyltransferase, EC 2.5.1.-, 2.5.1.39
   4-hydroxybenzoate + all-trans-Octaprenyl diphosphate <=> diphosphate(3-) + 4-hydroxy-3-octaprenylbenzoate  (intracellular)
   Genes: SAR116_1126 or MetaCyc_GI1I_1140_MONOMER
   KEGG R05615

23. O-Succinylbenzoate:CoA ligase (AMP-forming), EC 6.2.1.26
   diphosphate(3-) + AMP + 4-(2'-carboxyphenyl)-4-oxobutyryl-CoA <=> CoA + 2-succinatobenzoate + ATP  (intracellular)
   Genes: MetaCyc_GI1I_290_MONOMER or MetaCyc_GI1I_308_MONOMER
   KEGG R04030

24. (1R,6R)-6-hydroxy-2-succinylcyclohexa-2,4-diene-1-carboxylate hydrolyase (2-succinylbenzoate-forming), EC 4.2.1.113
   2-succinatobenzoate + H2O <=> (1R,6R)-2-(3-carboxylatopropanoyl)-6-hydroxycyclohexa-2,4-diene-1-carboxylate  (intracellular)
   KEGG R04031

25. chorismate pyruvate-lyase (4-hydroxybenzoate-forming), EC 4.1.3.40
   4-hydroxybenzoate + pyruvate <=> chorismate(2-)  (intracellular)
   Genes: MetaCyc_GI1I_2431_MONOMER
   KEGG R01302

26. chorismate hydroxymutase, EC 5.4.4.2, 5.4.99.6
   chorismate(2-) <=> isochorismate(2-)  (intracellular)
   Genes: MetaCyc_GI1I_201_MONOMER
   KEGG R01717

27. 1,4-dihydroxy-2-naphthoyl-CoA hydrolase, EC 3.1.2.28
   H2O + 1,4-dihydroxy-2-naphthoyl-CoA(4-) <=> H(+) + CoA + 1,4-dihydroxy-2-naphthoate  (intracellular)
   KEGG R07262

28. 4-(2-carboxyphenyl)-4-oxobutanoyl-CoA dehydratase (cyclizing), EC 4.1.3.36
   H2O + 1,4-dihydroxy-2-naphthoyl-CoA(4-) <=> H(+) + 4-(2'-carboxyphenyl)-4-oxobutyryl-CoA  (intracellular)
   Genes: MetaCyc_GI1I_929_MONOMER
   KEGG R07263

Subsystem: Ubiquinone and other terpenoid-quinone biosynthesis